cardiolipin biosynthesis II in Diaphorobacter nitroreducens
Subsystem of Diaphorobacter-nitroreducens (paromita98/RECONSTRUCTION-OF-GENOME-SCALE-METABOLIC-MODEL), a genome-scale metabolic model of Diaphorobacter nitroreducens. It holds 33 reactions.

1. CDPdiacylglycerol:sn-glycerol-3-phosphate 3-phosphatidyltransferase (rxn06045_c0), EC 2.7.8.5
   Glycerol-3-phosphate + CDP-diacylglycerol <=> CMP + Phosphatidylglycerophosphate  (cytosol)

2. Phosphatidylglycerophosphate phosphohydrolase (rxn06080_c0), EC 3.1.3.27
   H2O + Phosphatidylglycerophosphate => Phosphate + H+ + Phosphatidylglycerol  (cytosol)

3. Phosphatidylglycerol phosphate phosphatase (Ecoli) (rxn10107_c0), EC 3.1.3.27
   H2O + Phosphatidylglycerophosphate => Phosphate + H+ + Phospatidylglycerol (Ecoli)  (cytosol)

4. Phosphatidylglycerol synthase (n-C12:0) (rxn09108_c0), EC 2.7.8.5
   Glycerol-3-phosphate + CDP-1,2-didodecanoylglycerol => CMP + Phosphatidylglycerophosphate didodecanoyl  (cytosol)

5. phosphatidylglycerol phosphate phosphatase (n-C14:0) (rxn09101_c0), EC 3.1.3.27
   H2O + Phosphatidylglycerophosphate didodecanoyl => Phosphate + H+ + Phosphatidylglycerol didodecanoyl  (cytosol)

6. Phosphatidylglycerol synthase (n-C14:0) (rxn09109_c0), EC 2.7.8.5
   Glycerol-3-phosphate + CDP-1,2-ditetradecanoylglycerol => CMP + Phosphatidylglycerophosphate ditetradecanoyl  (cytosol)

7. phosphatidylglycerol phosphate phosphatase (n-C14:0) (rxn09102_c0), EC 3.1.3.27
   H2O + Phosphatidylglycerophosphate ditetradecanoyl => Phosphate + H+ + Phosphatidylglycerol ditetradecanoyl  (cytosol)

8. Phosphatidylglycerol synthase (n-C14:1) (rxn09110_c0), EC 2.7.8.5
   Glycerol-3-phosphate + CDP-1,2-ditetradec-7-enoylglycerol => CMP + Phosphatidylglycerophosphate ditetradec-7-enoyl  (cytosol)

9. phosphatidylglycerol phosphate phosphatase (n-C14:1) (rxn09103_c0), EC 3.1.3.27
   H2O + Phosphatidylglycerophosphate ditetradec-7-enoyl => Phosphate + H+ + Phosphatidylglycerol ditetradec-7-enoyl  (cytosol)

10. Phosphatidylglycerol synthase (n-C16:0) (rxn09111_c0), EC 2.7.8.5
   Glycerol-3-phosphate + CDP-1,2-dihexadecanoylglycerol => CMP + Phosphatidylglycerophosphate dihexadecanoyl  (cytosol)

11. phosphatidylglycerol phosphate phosphatase (n-C16:0) (rxn09104_c0), EC 3.1.3.27
   H2O + Phosphatidylglycerophosphate dihexadecanoyl => Phosphate + H+ + Phosphatidylglycerol dihexadecanoyl  (cytosol)

12. Phosphatidylglycerol synthase (n-C16:1) (rxn09112_c0), EC 2.7.8.5
   Glycerol-3-phosphate + CDP-1,2-dihexadec-9-enoylglycerol => CMP + Phosphatidylglycerophosphate dihexadec-9-enoyl  (cytosol)

13. phosphatidylglycerol phosphate phosphatase (n-C16:1) (rxn09105_c0), EC 3.1.3.27
   H2O + Phosphatidylglycerophosphate dihexadec-9-enoyl => Phosphate + H+ + Phosphatidylglycerol dihexadec-9-enoyl  (cytosol)

14. Phosphatidylglycerol synthase (n-C18:0) (rxn09113_c0), EC 2.7.8.5
   Glycerol-3-phosphate + CDP-1,2-dioctadecanoylglycerol => CMP + Phosphatidylglycerophosphate dioctadecanoyl  (cytosol)

15. phosphatidylglycerol phosphate phosphatase (n-C18:0) (rxn09106_c0), EC 3.1.3.27
   H2O + Phosphatidylglycerophosphate dioctadecanoyl => Phosphate + H+ + Phosphatidylglycerol dioctadecanoyl  (cytosol)

16. Phosphatidylglycerol synthase (n-C18:1) (rxn09114_c0), EC 2.7.8.5
   Glycerol-3-phosphate + CDP-1,2-dioctadec-11-enoylglycerol => CMP + Phosphatidylglycerophosphate dioctadec-11-enoyl  (cytosol)

17. phosphatidylglycerol phosphate phosphatase (n-C18:1) (rxn09107_c0), EC 3.1.3.27
   H2O + Phosphatidylglycerophosphate dioctadec-11-enoyl => Phosphate + H+ + Phosphatidylglycerol dioctadec-11-enoyl  (cytosol)

18. isoheptadecanoyl-CDPdiacylglycerol:sn-glycerol-3-phosphate 3-phosphatidyltransferase (rxn10259_c0), EC 2.7.8.5
   Glycerol-3-phosphate + CDP-1,2-diisoheptadecanoylglycerol <=> CMP + Diisoheptadecanoylphosphatidylglycerophosphate  (cytosol)

19. isoheptadecanoyl-Phosphatidylglycerophosphate phosphohydrolase (rxn10265_c0), EC 3.1.3.27
   H2O + Diisoheptadecanoylphosphatidylglycerophosphate => Phosphate + H+ + Diisoheptadecanoylphosphatidylglycerol  (cytosol)

20. anteisoheptadecanoyl-CDPdiacylglycerol:sn-glycerol-3-phosphate 3-phosphatidyltransferase (rxn10260_c0), EC 2.7.8.5
   Glycerol-3-phosphate + CDP-1,2-dianteisoheptadecanoylglycerol <=> CMP + Dianteisoheptadecanoylphosphatidylglycerophosphate  (cytosol)

21. anteisoheptadecanoyl-Phosphatidylglycerophosphate phosphohydrolase (rxn10266_c0), EC 3.1.3.27
   H2O + Dianteisoheptadecanoylphosphatidylglycerophosphate => Phosphate + H+ + Dianteisoheptadecanoylphosphatidylglycerol  (cytosol)

22. isotetradecanoyl-CDPdiacylglycerol:sn-glycerol-3-phosphate 3-phosphatidyltransferase (rxn10261_c0), EC 2.7.8.5
   Glycerol-3-phosphate + CDP-1,2-diisotetradecanoylglycerol <=> CMP + Diisotetradecanoylphosphatidylglycerophosphate  (cytosol)

23. isotetradecanoyl-Phosphatidylglycerophosphate phosphohydrolase (rxn10267_c0), EC 3.1.3.27
   H2O + Diisotetradecanoylphosphatidylglycerophosphate => Phosphate + H+ + Diisotetradecanoylphosphatidylglycerol  (cytosol)

24. isopentadecanoyl-CDPdiacylglycerol:sn-glycerol-3-phosphate 3-phosphatidyltransferase (rxn10262_c0), EC 2.7.8.5
   Glycerol-3-phosphate + CDP-1,2-diisopentadecanoylglycerol <=> CMP + Diisopentadecanoylphosphatidylglycerophosphate  (cytosol)

25. isopentadecanoyl-Phosphatidylglycerophosphate phosphohydrolase (rxn10268_c0), EC 3.1.3.27
   H2O + Diisopentadecanoylphosphatidylglycerophosphate => Phosphate + H+ + Diisopentadecanoylphosphatidylglycerol  (cytosol)

26. anteisopentadecanoyl-CDPdiacylglycerol:sn-glycerol-3-phosphate 3-phosphatidyltransferase (rxn10263_c0), EC 2.7.8.5
   Glycerol-3-phosphate + CDP-1,2-dianteisopentadecanoylglycerol <=> CMP + Dianteisopentadecanoylphosphatidylglycerophosphate  (cytosol)

27. anteisopentadecanoyl-Phosphatidylglycerophosphate phosphohydrolase (rxn10269_c0), EC 3.1.3.27
   H2O + Dianteisopentadecanoylphosphatidylglycerophosphate => Phosphate + H+ + Dianteisopentadecanoylphosphatidylglycerol  (cytosol)

28. isohexadecanoyl-CDPdiacylglycerol:sn-glycerol-3-phosphate 3-phosphatidyltransferase (rxn10264_c0), EC 2.7.8.5
   Glycerol-3-phosphate + CDP-1,2-diisohexadecanoylglycerol <=> CMP + Diisohexadecanoylphosphatidylglycerophosphate  (cytosol)

29. isohexadecanoyl-Phosphatidylglycerophosphate phosphohydrolase (rxn10270_c0), EC 3.1.3.27
   H2O + Diisohexadecanoylphosphatidylglycerophosphate => Phosphate + H+ + Diisohexadecanoylphosphatidylglycerol  (cytosol)

30. PGP phosphatase (rxn20527_c0), EC 3.1.3.27
   H2O + phosphatidylglycerolphosphate (1-oleoyl, 2-palmitoyl) => Phosphate + (2S)-2,3-dihydroxypropyl (2R)-2-(hexadecanoyloxy)-3-[(9Z)-octadec-9-enoyloxy]propyl phosphate  (cytosol)

31. phosphatidylglycerol phosphatase (rxn36936_c0), EC 3.1.3.27
   H2O + phosphatidylglycerolphosphate (1,2-di-stearoyl) => Phosphate + phosphatidylglycerol (dioctadecanoyl, n-C18:0)  (cytosol)

32. phosphatidylglycerol phosphatase (rxn36937_c0), EC 3.1.3.27
   H2O + 1,2-dipalmitoyl-phosphatidylglycerol-phosphate => Phosphate + (2R)-2,3-bis(hexadecanoyloxy)propyl (2S)-2,3-dihydroxypropyl phosphate  (cytosol)

33. phosphatidylglycerol phosphatase (rxn36938_c0), EC 3.1.3.27
   H2O + Phosphatidylglycerophosphate (dihexadec-9-enoyl, n-C16:1) => Phosphate + phosphatidylglycerol (dihexadec-9-enoyl, n-C16:1)  (cytosol)